One subsystem of 1196166.3 (emmamglass/PATHGENN), a genome-scale metabolic model of Listeria monocytogenes serotype 1/2a str. 10-0813: 14 reactions and 11 genes.
The model file names no subsystems; reactions are grouped by the subsystem or pathway that their identifiers have in BiGG, VMH, KEGG or MetaCyc, so a group may be only a fragment of its pathway.
Identifiers like rhj:HZY79_16025 are KEGG genes, often of other species, which seem to stand in for this genome's matching genes.

- (2R)-3-hydroxy-2-methylpropanoate + NAD <=> (2S)-2-methyl-3-oxopropanoate + NADH + H+ in the cytosol. 3-Hydroxy-2-methylpropanoate:NAD+ oxidoreductase (EC 1.1.1.31, 1.1.1.35), encoded by rhj:HZY79_16025 or lmt:LMRG_02105 or agg:C1N71_08175.
- NAD + CoA + (2S)-2-methyl-3-oxopropanoate <=> NADH + CO2 + Propionyl-CoA in the cytosol. Methylmalonate-Semialdehyde Dehydrogenase (Acylating) (EC 1.2.1.27), encoded by lmt:LMRG_00076.
- Methacrylyl-CoA + H2O <=> (S)-3-Hydroxyisobutyryl-CoA in the cytosol. (S)-3-Hydroxyisobutyryl-CoA hydro-lyase (EC 4.2.1.17), encoded by dex:HWD60_13890.
- Dimethylacryloyl-CoA + H2O <=> 3-Hydroxyisovaleryl-CoA in the cytosol. Enoyl-Coa Hydratase, 3-Hydroxyisovaleryl-Coa Forming (EC 4.2.1.17), encoded by dex:HWD60_13890.
- 2-methyl-3-hydroxy-butyryl-CoA <=> Tiglyl-CoA + H2O in the cytosol. Unsaturated Acyl-Coa Hydratase (EC 4.2.1.17), encoded by dex:HWD60_13890.
- L-Valine + 2-Oxoglutarate <=> L-Glutamate + 3-Methyl-2-oxobutanoate in the cytosol. Valine Transaminase (EC 2.6.1.42, 2.6.1.6), encoded by lmo:lmo0978.
- L-Isoleucine + 2-Oxoglutarate <=> L-Glutamate + 3MOP in the cytosol. Isoleucine Transaminase (EC 2.6.1.42), encoded by lmo:lmo0978.
- L-Leucine + 2-Oxoglutarate <=> L-Glutamate + 4MOP in the cytosol. BRANCHED-CHAINAMINOTRANSFERLEU-RXN (EC 2.6.1.42, 2.6.1.6, 2.6.1.67), encoded by lmo:lmo0978.
- 4MOP + TPP + H+ <=> 3-Methyl-1-hydroxybutyl-TPP + CO2 in the cytosol. 3-methyl-2-oxobutanoate dehydrogenase, 4-Methyl-2-oxopentanoate transforming (EC 1.2.4.4), encoded by lmn:LM5578_1513 or sta:STHERM_c19760 or lmo:lmo1372.
- 3MOP + TPP + H+ <=> 2-Methyl-1-hydroxybutyl-TPP + CO2 in the cytosol. 3-methyl-2-oxobutanoate dehydrogenase, 3-Methyl-2-oxopentanoate transforming (EC 1.2.4.4), encoded by lmn:LM5578_1513 or sta:STHERM_c19760 or lmo:lmo1372.
- TPP + H+ + 3-Methyl-2-oxobutanoate <=> CO2 + 2-Methyl-1-hydroxypropyl-TPP in the cytosol. 3-methyl-2-oxobutanoate dehydrogenase (EC 1.2.4.4), encoded by lmn:LM5578_1513 or sta:STHERM_c19760 or lmo:lmo1372.
- 2-Methyl-1-hydroxypropyl-TPP + Lipoamide <=> TPP + S-(2-Methylpropionyl)-dihydrolipoamide in the cytosol. 3-methyl-2-oxobutanoate dehydrogenase, 2-Methyl-1-hydroxypropyl-ThPP transforming (EC 1.2.4.4), encoded by lmn:LM5578_1513 or sta:STHERM_c19760 or lmo:lmo1372.
- CoA + S-(2-Methylpropionyl)-dihydrolipoamide <=> Isobutyryl-CoA + Dihydrolipoamide in the cytosol. Dihydrolipoyllysine-Residue (2-Methylpropanoyl)Transferase, Isobutyryl-Coa Forming (EC 2.3.1.168), encoded by lmt:LMRG_00824.
- L-methylmalonyl-CoA <=> Succinyl-CoA in the cytosol. (R)-Methylmalonyl-Coa Coa-Carbonylmutase (EC 5.4.99.2), encoded by lis:LIL_20263.

Subsystem: Valine, leucine and isoleucine degradation